A KEGG organism pathway
Organism: Desulfitobacterium hafniense Y51 (Prokaryotes > Bacteria > Clostridia > Desulfitobacterium)
Genes are placed on KEGG's reference pathway by orthology. The organism may not use every step.

Reaction sequence 1 (genes listed for only part of it)
1) Malonyl-[acyl-carrier protein] => Malonyl-[acp] methyl ester. Reaction R09543. No gene is listed for this step.
2) Malonyl-[acp] methyl ester => 3-Ketoglutaryl-[acp] methyl ester. Malonyl-[acp] methyl ester + Malonyl-[acyl-carrier protein] <=> 3-Ketoglutaryl-[acp] methyl ester + CO2 + Acyl-carrier protein (R10115, EC 2.3.1.179). Catalysed by 3-oxoacyl-[acyl-carrier-protein] synthase II: DSY2657.
3) 3-Ketoglutaryl-[acp] methyl ester => 3-Hydroxyglutaryl-[acp] methyl ester. 3-Ketoglutaryl-[acp] methyl ester + NADPH + H+ <=> 3-Hydroxyglutaryl-[acp] methyl ester + NADP+ (R10116, EC 1.1.1.100). Catalysed by 3-oxoacyl-[acyl-carrier protein] reductase: DSY0638, DSY2211, DSY2660, DSY3788.
4) 3-Hydroxyglutaryl-[acp] methyl ester => Enoylglutaryl-[acp] methyl ester. 3-Hydroxyglutaryl-[acp] methyl ester <=> Enoylglutaryl-[acp] methyl ester + H2O (R10117, EC 4.2.1.59). Catalysed by 3-hydroxyacyl-[acyl-carrier-protein] dehydratase: DSY4881.
5) Enoylglutaryl-[acp] methyl ester => Glutaryl-[acp] methyl ester. Reaction R10118. No gene is listed for this step.
6) Glutaryl-[acp] methyl ester => 3-Ketopimeloyl-[acp] methyl ester. Glutaryl-[acp] methyl ester + Malonyl-[acyl-carrier protein] <=> 3-Ketopimeloyl-[acp] methyl ester + CO2 + Acyl-carrier protein (R10119, EC 2.3.1.179). Catalysed by 3-oxoacyl-[acyl-carrier-protein] synthase II: DSY2657.
7) 3-Ketopimeloyl-[acp] methyl ester => 3-Hydroxypimeloyl-[acp] methyl ester. 3-Ketopimeloyl-[acp] methyl ester + NADPH + H+ <=> 3-Hydroxypimeloyl-[acp] methyl ester + NADP+ (R10120, EC 1.1.1.100). Catalysed by 3-oxoacyl-[acyl-carrier protein] reductase: DSY0638, DSY2211, DSY2660, DSY3788.
8) 3-Hydroxypimeloyl-[acp] methyl ester => Enoylpimeloyl-[acp] methyl ester. 3-Hydroxypimeloyl-[acp] methyl ester <=> Enoylpimeloyl-[acp] methyl ester + H2O (R10121, EC 4.2.1.59). Catalysed by 3-hydroxyacyl-[acyl-carrier-protein] dehydratase: DSY4881.
9) Enoylpimeloyl-[acp] methyl ester => Pimeloyl-[acyl-carrier protein] methyl ester. Reaction R10122. No gene is listed for this step.
10) Pimeloyl-[acyl-carrier protein] methyl ester => Pimeloyl-[acyl-carrier protein]. Reaction R09725. No gene is listed for this step.

Further reactions
  Dethiobiotin => Biotin. Dethiobiotin + Sulfur donor + 2 S-Adenosyl-L-methionine + 2 e- + 2 H+ <=> Biotin + 2 L-Methionine + 2 5'-Deoxyadenosine (R01078, EC 2.8.1.6). Catalysed by biotin synthase: DSY3492, DSY3831.
  Biotin => Biotinyl-5'-AMP. ATP + Biotin <=> Diphosphate + Biotinyl-5'-AMP (R01074, EC 6.3.4.15). Catalysed by BirA family transcriptional regulator, biotin operon repressor / biotin---[acetyl-CoA-carboxylase] ligase: DSY0215.
  Biotinyl-5'-AMP => Holo-[carboxylase]. Biotinyl-5'-AMP + Apo-[carboxylase] <=> AMP + Holo-[carboxylase] (R05145, EC 6.3.4.15). Catalysed by BirA family transcriptional regulator, biotin operon repressor / biotin---[acetyl-CoA-carboxylase] ligase: DSY0215.

Name of this pathway: Biotin metabolism - Desulfitobacterium hafniense Y51
KEGG pathway dsy00780
Class: Metabolism > Metabolism of cofactors and vitamins

Biotin (vitamin H or vitamin B7) is the essential cofactor of biotin-dependent carboxylases, such as pyruvate carboxylase and acetyl-CoA carboxylase. Mammals cannot synthesize biotin, while in bacteria, fungi, and plants it is synthesized from pimelate thioester through different pathways. In E. coli and many organisms, pimelate thioester is derived from malonyl-ACP. The pathway starts with the methylation to malonyl-ACP methyl ester, followed by the fatty acid chain elongation cycle to form pimeloyl-ACP methyl ester, which is then demethylated to form pimeloyl-ACP. Pimeloyl-ACP is converted to biotin through the final four steps in the biotin bicyclic ring assembly, which are conserved among biotin-producing organisms. In B. subtilis, biotin is derived from pimeloyl-ACP formed by oxidative cleavage of long-chain acyl-ACPs. Some bacteria synthesize biotin from pimeloyl-CoA derived from pimelate. Biotin is covalently attached to biotin-dependent carboxylase by biotin protein ligase, also known as holocarboxylase synthase in mammals, to form an active holocarboxylase. After degradation of the biotinylated carboxylase into biocytin, it is further degraded by biotinidase to release free biotin, which is recycled in holocarboxylase synthesis. Biotin is catabolized by beta-oxidation of the valeric acid side chain or oxidation of sulfur in the heterocyclic ring.
